Nucleotide salvage pathway in Cutibacterium acnes HL078PA1
Subsystem of AGORA2 Cutibacterium acnes HL078PA1, a genome-scale metabolic model of Cutibacterium acnes HL078PA1, version 2.01. It holds 4 reactions and 7 genes.

- Adenine + 5-Phospho-alpha-D-ribose 1-diphosphate → AMP + Diphosphate in the cytosol. Adenine Phosphoribosyltransferase (EC 2.4.2.7, 2.4.2.8), encoded by HMPREF9569_RS04065 or WP_002516613.1. Rhea 16612; KEGG R00190; MetaNetX MNXR95482.
- Guanine + 5-Phospho-alpha-D-ribose 1-diphosphate → GMP + Diphosphate in the cytosol. Guanine Phosphoribosyltransferase (EC 2.4.2.22, 2.4.2.7, 2.4.2.8), encoded by HMPREF9569_RS09015 or HMPREF9569_RS01520. Rhea 25427; KEGG R01229; MetaNetX MNXR100409.
- Hypoxanthine + 5-Phospho-alpha-D-ribose 1-diphosphate → IMP + Diphosphate in the cytosol. Hypoxanthine Phosphoribosyltransferase (Hypoxanthine) (EC 2.4.2.8), encoded by HMPREF9569_RS09015. Rhea 17976; KEGG R01132; MetaNetX MNXR100752.
- 5-Phospho-alpha-D-ribose 1-diphosphate + uracil → Diphosphate + UMP in the cytosol. uracil phosphoribosyltransferase (EC 2.4.2.9), encoded by (WP_002514629.1 or HMPREF9569_RS07220 or HMPREF9569_RS03225) and HMPREF9569_RS03225. KEGG R00966; MetaNetX MNXR105142.

Genes: HMPREF9569_RS04065, WP_002516613.1, HMPREF9569_RS09015, HMPREF9569_RS01520, WP_002514629.1, HMPREF9569_RS07220, HMPREF9569_RS03225